One subsystem of Gut microbiome atlas model msp_0868, a genome-scale metabolic model of Lachnospiraceae bacterium 2 1 46FAA (metagenomic species pangenome msp_0868): 10 reactions.
The model file names no subsystems; reactions are grouped by the subsystem or pathway that their identifiers have in BiGG, VMH, KEGG or MetaCyc, so a group may be only a fragment of its pathway.

1. ATP:4-amino-5-hydroxymethyl-2-methylpyrimidine 5-phosphotransferase, EC 2.7.1.49
   ATP + Toxopyrimidine -> ADP + 4-Amino-5-phosphomethyl-2-methylpyrimidine  (cytosol)

2. ATP:4-amino-2-methyl-5-phosphomethylpyrimidine phosphotransferase, EC 2.7.4.7
   ATP + 4-Amino-5-phosphomethyl-2-methylpyrimidine <-> ADP + 4-Amino-2-methyl-5-diphosphomethylpyrimidine  (cytosol)

3. 2-Methyl-4-amino-5-hydroxymethylpyrimidine-diphosphate:4-methyl-5-, EC 2.5.1.3
   H+ + 4-Methyl-5--2-phosphoethyl-thiazole + 4-Amino-2-methyl-5-diphosphomethylpyrimidine <-> PPi + Thiamine phosphate  (cytosol)

4. thiamin phosphatase, extracellular, EC 3.1.3.-, 3.1.3.2
   H2O + Thiamine phosphate -> Phosphate + H+ + Thiamin  (cytosol)

5. ATP:thiamin pyrophosphotransferase, EC 2.7.6.2
   ATP + Thiamin -> AMP + TPP  (cytosol)

6. Thiamin diphosphate phosphohydrolase, EC 3.6.1.15
   H2O + TPP -> Phosphate + H+ + Thiamine phosphate  (cytosol)

7. ATP:thiamin pyrophosphotransferase, EC 2.7.4.15, 2.7.6.2
   ATP + TPP <-> ADP + Thiamin triphosphate  (cytosol)

8. ATP:4-methyl-5-(2-hydroxyethyl)-thiazole 2-phosphotransferase, EC 2.7.1.50
   ATP + 4-Methyl-5--2-hydroxyethyl-thiazole -> ADP + 4-Methyl-5--2-phosphoethyl-thiazole  (cytosol)

9. 1-Deoxy-D-xylulose-5-phosphate pyruvate-lyase (carboxylating), EC 2.2.1.7
   Pyruvate + H+ + Glyceraldehyde3-phosphate -> CO2 + 1-deoxy-D-xylulose5-phosphate  (cytosol)

10. L-cysteine:[ThiI] sulfurtransferase, EC 2.8.1.7
   L-Cysteine + C15811 <-> L-Alanine + C15812  (cytosol)

Subsystem: Thiamine metabolism